A KEGG organism pathway
Organism: Bacillus cereus AH187 (Prokaryotes > Bacteria > Bacilli > Bacillus)
Projected from a reference pathway through KEGG orthologs, so not all of it need apply to this organism.
Only part of this genome's gene assignments is listed here. (part 4 of 8)

Reaction sequence 48
3. trans,trans-Farnesyl diphosphate + Isopentenyl diphosphate <=> Geranylgeranyl diphosphate. trans,trans-Farnesyl diphosphate + Isopentenyl diphosphate <=> Diphosphate + Geranylgeranyl diphosphate (R02061, EC 2.5.1.29). Catalysed by geranylgeranyl diphosphate synthase, type II: ispA.

Reaction sequence 49
1. L-Glutamate <=> L-Glutamyl 5-phosphate. ATP + L-Glutamate <=> ADP + L-Glutamyl 5-phosphate (R00239, EC 2.7.2.11). Catalysed by glutamate 5-kinase: proB (BCAH187_A3028).
2. L-Glutamyl 5-phosphate <=> L-Glutamate 5-semialdehyde. L-Glutamate 5-semialdehyde + Orthophosphate + NADP+ <=> L-Glutamyl 5-phosphate + NADPH + H+ (R03313, EC 1.2.1.41). Catalysed by glutamate-5-semialdehyde dehydrogenase: proA (BCAH187_A3027).
3. L-Glutamate 5-semialdehyde <=> (S)-1-Pyrroline-5-carboxylate. L-Glutamate 5-semialdehyde <=> (S)-1-Pyrroline-5-carboxylate + H2O (R03314). Non-enzymatic.
4. (S)-1-Pyrroline-5-carboxylate <=> L-Proline. Reaction R01251 (BCAH187_A0240, proC1, proC2, proC3), as in step 3 of reaction sequence 46.

Reaction sequence 50
1. Pyruvate + Thiamin diphosphate => 2-(alpha-Hydroxyethyl)thiamine diphosphate. Pyruvate + Thiamin diphosphate <=> 2-(alpha-Hydroxyethyl)thiamine diphosphate + CO2 (R00014, EC 1.2.4.1, 2.2.1.6). Catalysed by pyruvate dehydrogenase E1 component subunit alpha: pdhA (BCAH187_A4091); pyruvate dehydrogenase E1 component subunit beta: pdhB (BCAH187_A4090); acetolactate synthase I/II/III large subunit: BCAH187_A0410, alsS, ilvB, ilvB2; acetolactate synthase I/III small subunit: ilvN, BCAH187_A1967.
2. 2-(alpha-Hydroxyethyl)thiamine diphosphate + Enzyme N6-(lipoyl)lysine <=> [Dihydrolipoyllysine-residue acetyltransferase] S-acetyldihydrolipoyllysine + Thiamin diphosphate (R03270, EC 1.2.4.1). Catalysed by pyruvate dehydrogenase E1 component subunit alpha: pdhA; pyruvate dehydrogenase E1 component subunit beta: pdhB.
3. [Dihydrolipoyllysine-residue acetyltransferase] S-acetyldihydrolipoyllysine => Acetyl-CoA + Enzyme N6-(dihydrolipoyl)lysine. Acetyl-CoA + Enzyme N6-(dihydrolipoyl)lysine <=> CoA + [Dihydrolipoyllysine-residue acetyltransferase] S-acetyldihydrolipoyllysine (R02569, EC 2.3.1.12). Catalysed by pyruvate dehydrogenase E2 component (dihydrolipoyllysine-residue acetyltransferase): acoC (BCAH187_A2823), pdhC (BCAH187_A4089).
Alternative to steps 1-3: Pyruvate <=> Acetyl-CoA. Pyruvate + CoA + NAD+ <=> Acetyl-CoA + CO2 + NADH + H+ (R00209, EC 1.2.1.104). Catalysed by pyruvate dehydrogenase E1 component subunit alpha: pdhA; pyruvate dehydrogenase E1 component subunit beta: pdhB; dihydrolipoyl dehydrogenase: acoL, pdhD, bfmbC; pyruvate dehydrogenase E2 component (dihydrolipoyllysine-residue acetyltransferase): acoC, pdhC. Alternatively: 2 Reduced ferredoxin + Acetyl-CoA + CO2 + 2 H+ <=> 2 Oxidized ferredoxin + Pyruvate + CoA (R01196, EC 1.2.7.11). Catalysed by 2-oxoglutarate/2-oxoacid ferredoxin oxidoreductase subunit alpha: BCAH187_A3821; 2-oxoglutarate/2-oxoacid ferredoxin oxidoreductase subunit beta: BCAH187_A3820.
4. Enzyme N6-(dihydrolipoyl)lysine <=> Enzyme N6-(lipoyl)lysine. Reaction R07618 (acoL, pdhD, bfmbC), as in step 6 of reaction sequence 2.

Reaction sequence 51
1. Phosphatidate <=> CDP-diacylglycerol. CTP + Phosphatidate <=> Diphosphate + CDP-diacylglycerol (R01799, EC 2.7.7.41). Catalysed by phosphatidate cytidylyltransferase: cdsA (BCAH187_A3869).
2. CDP-diacylglycerol <=> Phosphatidylserine. CDP-diacylglycerol + L-Serine <=> CMP + Phosphatidylserine (R01800, EC 2.7.8.8). Catalysed by CDP-diacylglycerol---serine O-phosphatidyltransferase: pssA (BCAH187_A1129), BCAH187_A1575.
3. Phosphatidylserine <=> Phosphatidylethanolamine. Phosphatidylserine <=> Phosphatidylethanolamine + CO2 (R02055, EC 4.1.1.65). Catalysed by phosphatidylserine decarboxylase: psd (BCAH187_A4471).

Reaction sequence 52
1. Carbamoyl phosphate + L-Ornithine <=> L-Citrulline. Carbamoyl phosphate + L-Ornithine <=> Orthophosphate + L-Citrulline (R01398, EC 2.1.3.3). Catalysed by ornithine carbamoyltransferase: argF (BCAH187_A4262).
2. L-Citrulline + L-Aspartate <=> N-(L-Arginino)succinate. ATP + L-Citrulline + L-Aspartate <=> AMP + Diphosphate + N-(L-Arginino)succinate (R01954, EC 6.3.4.5). Catalysed by argininosuccinate synthase: argG (BCAH187_A4764).
3. N-(L-Arginino)succinate <=> L-Arginine + Fumarate. N-(L-Arginino)succinate <=> Fumarate + L-Arginine (R01086, EC 4.3.2.1). Catalysed by argininosuccinate lyase: argH1 (BCAH187_A3567), argH (BCAH187_A4763).

Reaction sequence 53
1. Octanoyl-[acp] <=> [Glycine cleavage system H]-N6-octanoyl-L-lysine. Octanoyl-[acp] + Glycine cleavage system H <=> [Glycine cleavage system H]-N6-octanoyl-L-lysine + Acyl-carrier protein (R12428, EC 2.3.1.181). Catalysed by lipoyl(octanoyl) transferase: BCAH187_A4339.
2. [Glycine cleavage system H]-N6-octanoyl-L-lysine <=> Dihydrolipoylprotein. [Glycine cleavage system H]-N6-octanoyl-L-lysine + [Fe-S] cluster scaffold protein carrying a [4Fe-4S]2+ cluster + 2 S-Adenosyl-L-methionine + 2 Reduced [2Fe-2S] ferredoxin + 8 H+ <=> Dihydrolipoylprotein + [Fe-S] cluster scaffold protein + 2 Hydrogen sulfide + 4 Fe2+ + 2 L-Methionine + 2 5'-Deoxyadenosine + 2 Oxidized [2Fe-2S] ferredoxin (R12424, EC 2.8.1.8). Catalysed by lipoyl synthase: lipA (BCAH187_A5114).
3. Dihydrolipoylprotein <=> Enzyme N6-(dihydrolipoyl)lysine. Dihydrolipoylprotein + Lipoyl-carrier protein E2 <=> Glycine cleavage system H + Enzyme N6-(dihydrolipoyl)lysine (R12432, EC 2.3.1.204). Catalysed by lipoyl-[GcvH]:protein N-lipoyltransferase: BCAH187_A5565.

Reaction sequence 54
1. L-Serine <=> O-Acetyl-L-serine. L-Serine + Acetyl-CoA <=> O-Acetyl-L-serine + CoA (R00586, EC 2.3.1.30). Catalysed by serine O-acetyltransferase: cysE (BCAH187_A0119).
2. O-Acetyl-L-serine + Hydrogen sulfide <=> L-Cysteine. O-Acetyl-L-serine + Hydrogen sulfide <=> L-Cysteine + Acetate (R00897, EC 2.5.1.47). Catalysed by cysteine synthase: cysK1 (BCAH187_A0079), cysK2 (BCAH187_A1954).

Reaction sequence 55 (genes listed for only part of it)
1. Putrescine <=> N-Acetylputrescine. Reaction R01156.
2. N-Acetylputrescine <=> N4-Acetylaminobutanal. N-Acetylputrescine + H2O + Oxygen <=> N4-Acetylaminobutanal + Ammonia + Hydrogen peroxide (R04025, EC 1.4.3.4). Catalysed by monoamine oxidase: BCAH187_A2029, BCAH187_A2131.
3. N4-Acetylaminobutanal <=> 4-Acetamidobutanoate. N4-Acetylaminobutanal + NAD+ + H2O <=> 4-Acetamidobutanoate + NADH + H+ (R05050, EC 1.2.1.3). Catalysed by aldehyde dehydrogenase (NAD+): BCAH187_A1438, BCAH187_A2882, BCAH187_A3572, BCAH187_A3579.
4. 4-Acetamidobutanoate <=> 4-Aminobutanoate. Reaction R01987.

Reaction sequence 56
1. Acetyl-CoA <=> Acetyl phosphate. Acetyl-CoA + Orthophosphate <=> CoA + Acetyl phosphate (R00230, EC 2.3.1.8). Catalysed by phosphate acetyltransferase: pta (BCAH187_A5566).
2. Acetyl phosphate <=> Acetate. ATP + Acetate <=> ADP + Acetyl phosphate (R00315, EC 2.7.2.1). Catalysed by acetate kinase: ackA (BCAH187_A4772).

Reaction sequence 57 (genes listed for only part of it)
1. Palmitoyl-CoA <=> trans-Hexadec-2-enoyl-CoA. Reaction R01279.
2. trans-Hexadec-2-enoyl-CoA <=> (S)-3-Hydroxyhexadecanoyl-CoA. (S)-3-Hydroxyhexadecanoyl-CoA <=> trans-Hexadec-2-enoyl-CoA + H2O (R04738, EC 4.2.1.17). Catalysed by enoyl-CoA hydratase: BCAH187_A4652.
3. (S)-3-Hydroxyhexadecanoyl-CoA <=> 3-Oxopalmitoyl-CoA. (S)-3-Hydroxyhexadecanoyl-CoA + NAD+ <=> 3-Oxopalmitoyl-CoA + NADH + H+ (R04737, EC 1.1.1.35). Catalysed by 3-hydroxyacyl-CoA dehydrogenase: BCAH187_A5156.
4. 3-Oxopalmitoyl-CoA <=> Tetradecanoyl-CoA + Acetyl-CoA. Tetradecanoyl-CoA + Acetyl-CoA <=> CoA + 3-Oxopalmitoyl-CoA (R03991, EC 2.3.1.16). Catalysed by acetyl-CoA acyltransferase: BCAH187_A5155.
5. Tetradecanoyl-CoA <=> trans-Tetradec-2-enoyl-CoA. Reaction R03990.
6. trans-Tetradec-2-enoyl-CoA <=> (S)-3-Hydroxytetradecanoyl-CoA. (S)-3-Hydroxytetradecanoyl-CoA <=> trans-Tetradec-2-enoyl-CoA + H2O (R04740, EC 4.2.1.17). Catalysed by enoyl-CoA hydratase: BCAH187_A4652.
7. (S)-3-Hydroxytetradecanoyl-CoA <=> 3-Oxotetradecanoyl-CoA. (S)-3-Hydroxytetradecanoyl-CoA + NAD+ <=> 3-Oxotetradecanoyl-CoA + NADH (R04739, EC 1.1.1.35). Catalysed by 3-hydroxyacyl-CoA dehydrogenase: BCAH187_A5156.
8. 3-Oxotetradecanoyl-CoA <=> Lauroyl-CoA + Acetyl-CoA. Lauroyl-CoA + Acetyl-CoA <=> CoA + 3-Oxotetradecanoyl-CoA (R03858, EC 2.3.1.16). Catalysed by acetyl-CoA acyltransferase: BCAH187_A5155.
9. Lauroyl-CoA <=> 2-trans-Dodecenoyl-CoA. Reaction R03857.
10. 2-trans-Dodecenoyl-CoA <=> (S)-3-Hydroxydodecanoyl-CoA. (S)-3-Hydroxydodecanoyl-CoA <=> 2-trans-Dodecenoyl-CoA + H2O (R04170, EC 4.2.1.17). Catalysed by enoyl-CoA hydratase: BCAH187_A4652.
11. (S)-3-Hydroxydodecanoyl-CoA <=> 3-Oxododecanoyl-CoA. (S)-3-Hydroxydodecanoyl-CoA + NAD+ <=> 3-Oxododecanoyl-CoA + NADH + H+ (R04741, EC 1.1.1.35). Catalysed by 3-hydroxyacyl-CoA dehydrogenase: BCAH187_A5156.
12. 3-Oxododecanoyl-CoA <=> Decanoyl-CoA + Acetyl-CoA. Decanoyl-CoA + Acetyl-CoA <=> CoA + 3-Oxododecanoyl-CoA (R04742, EC 2.3.1.16). Catalysed by acetyl-CoA acyltransferase: BCAH187_A5155.
13. Decanoyl-CoA <=> trans-Dec-2-enoyl-CoA. Reaction R04754.
14. trans-Dec-2-enoyl-CoA <=> (S)-Hydroxydecanoyl-CoA. (S)-Hydroxydecanoyl-CoA <=> trans-Dec-2-enoyl-CoA + H2O (R04744, EC 4.2.1.17). Catalysed by enoyl-CoA hydratase: BCAH187_A4652.
15. (S)-Hydroxydecanoyl-CoA <=> 3-Oxodecanoyl-CoA. (S)-Hydroxydecanoyl-CoA + NAD+ <=> 3-Oxodecanoyl-CoA + NADH + H+ (R04743, EC 1.1.1.35). Catalysed by 3-hydroxyacyl-CoA dehydrogenase: BCAH187_A5156.
16. 3-Oxodecanoyl-CoA <=> Octanoyl-CoA + Acetyl-CoA. Octanoyl-CoA + Acetyl-CoA <=> CoA + 3-Oxodecanoyl-CoA (R03778, EC 2.3.1.16). Catalysed by acetyl-CoA acyltransferase: BCAH187_A5155.
17. Octanoyl-CoA <=> trans-Oct-2-enoyl-CoA. Reaction R03777.
18. trans-Oct-2-enoyl-CoA <=> (S)-3-Hydroxyoctanoyl-CoA. (S)-3-Hydroxyoctanoyl-CoA <=> trans-Oct-2-enoyl-CoA + H2O (R04746, EC 4.2.1.17). Catalysed by enoyl-CoA hydratase: BCAH187_A4652.
19. (S)-3-Hydroxyoctanoyl-CoA <=> 3-Oxooctanoyl-CoA. (S)-3-Hydroxyoctanoyl-CoA + NAD+ <=> 3-Oxooctanoyl-CoA + NADH + H+ (R04745, EC 1.1.1.35). Catalysed by 3-hydroxyacyl-CoA dehydrogenase: BCAH187_A5156.
20. 3-Oxooctanoyl-CoA <=> Hexanoyl-CoA + Acetyl-CoA. Hexanoyl-CoA + Acetyl-CoA <=> CoA + 3-Oxooctanoyl-CoA (R04747, EC 2.3.1.16). Catalysed by acetyl-CoA acyltransferase: BCAH187_A5155.
21. Hexanoyl-CoA <=> trans-Hex-2-enoyl-CoA. Hexanoyl-CoA + FAD <=> trans-Hex-2-enoyl-CoA + FADH2 (R04751, EC 1.3.8.1). Catalysed by butyryl-CoA dehydrogenase: BCAH187_A5519.
22. trans-Hex-2-enoyl-CoA <=> (S)-Hydroxyhexanoyl-CoA. Reaction R04749.
23. (S)-Hydroxyhexanoyl-CoA <=> 3-Oxohexanoyl-CoA. (S)-Hydroxyhexanoyl-CoA + NAD+ <=> 3-Oxohexanoyl-CoA + NADH + H+ (R04748, EC 1.1.1.35). Catalysed by 3-hydroxyacyl-CoA dehydrogenase: BCAH187_A5156.
24. 3-Oxohexanoyl-CoA <=> Butanoyl-CoA + Acetyl-CoA. Acetyl-CoA + Butanoyl-CoA <=> CoA + 3-Oxohexanoyl-CoA (R01177, EC 2.3.1.16, 2.3.1.9). Catalysed by acetyl-CoA C-acetyltransferase: BCAH187_A3657, BCAH187_A4150, BCAH187_A5522; acetyl-CoA acyltransferase: BCAH187_A5155.
25. Butanoyl-CoA <=> Crotonoyl-CoA. Butanoyl-CoA + FAD <=> FADH2 + Crotonoyl-CoA (R01175, EC 1.3.8.1). Catalysed by butyryl-CoA dehydrogenase: BCAH187_A5519.
26. Crotonoyl-CoA <=> (S)-3-Hydroxybutanoyl-CoA. (S)-3-Hydroxybutanoyl-CoA <=> Crotonoyl-CoA + H2O (R03026, EC 4.2.1.150, 4.2.1.17). Catalysed by short-chain-enoyl-CoA hydratase: BCAH187_A2607; enoyl-CoA hydratase: BCAH187_A4652.
27. (S)-3-Hydroxybutanoyl-CoA <=> Acetoacetyl-CoA. (S)-3-Hydroxybutanoyl-CoA + NAD+ <=> Acetoacetyl-CoA + NADH + H+ (R01975, EC 1.1.1.35). Catalysed by 3-hydroxyacyl-CoA dehydrogenase: BCAH187_A5156.
28. Acetoacetyl-CoA <=> Acetyl-CoA. 2 Acetyl-CoA <=> CoA + Acetoacetyl-CoA (R00238, EC 2.3.1.16, 2.3.1.9). Catalysed by acetyl-CoA C-acetyltransferase: BCAH187_A3657, BCAH187_A4150, BCAH187_A5522; acetyl-CoA acyltransferase: BCAH187_A5155.

Reaction sequence 58
1. L-Glutamate <=> L-Glutamyl-tRNA(Glu). tRNA(Glu) + L-Glutamate + ATP <=> L-Glutamyl-tRNA(Glu) + Diphosphate + AMP (R05578, EC 6.1.1.24). Catalysed by nondiscriminating glutamyl-tRNA synthetase: gltX (BCAH187_A0118).
2. L-Glutamyl-tRNA(Glu) <=> (S)-4-Amino-5-oxopentanoate. Reaction R04109 (hemA), as in step 1 of reaction sequence 17.
3. (S)-4-Amino-5-oxopentanoate <=> 5-Aminolevulinate. Reaction R02272 (hemL1, hemL2), as in step 2 of reaction sequence 17.
4. 5-Aminolevulinate <=> Porphobilinogen. Reaction R00036 (hemB), as in step 3 of reaction sequence 17.
5. Porphobilinogen <=> Hydroxymethylbilane. Reaction R00084 (hemC), as in step 4 of reaction sequence 17.
6. Hydroxymethylbilane <=> Uroporphyrinogen III. Reaction R03165 (hemD, BCAH187_A2291), as in step 5 of reaction sequence 17.
7. Uroporphyrinogen III <=> Coproporphyrinogen III. Reaction R03197 (hemE), as in step 6 of reaction sequence 17.
8. Coproporphyrinogen III <=> Protoporphyrinogen IX. Coproporphyrinogen III + 2 S-Adenosyl-L-methionine <=> Protoporphyrinogen IX + 2 CO2 + 2 L-Methionine + 2 5'-Deoxyadenosine (R06895, EC 1.3.98.3). Catalysed by oxygen-independent coproporphyrinogen III oxidase: BCAH187_A1051, hemN (BCAH187_A4450).
9. Protoporphyrinogen IX <=> Protoporphyrin. Protoporphyrinogen IX + 3 Oxygen <=> Protoporphyrin + 3 Hydrogen peroxide (R03222, EC 1.3.3.4). Catalysed by protoporphyrinogen/coproporphyrinogen III oxidase: hemY1, hemY2.
10. Protoporphyrin <=> Heme. Protoporphyrin + Fe2+ <=> Heme + 2 H+ (R00310, EC 4.98.1.1). Catalysed by protoporphyrin/coproporphyrin ferrochelatase: hemH1, hemH2.

Reaction sequence 59 (genes listed for only part of it)
1. L-Aspartate <=> 4-Phospho-L-aspartate. Reaction R00480 (dapG1, dapG2), as in step 1 of reaction sequence 10.
2. 4-Phospho-L-aspartate <=> L-Aspartate 4-semialdehyde. Reaction R02291 (asd1, asd2), as in step 2 of reaction sequence 10.
3. L-Aspartate 4-semialdehyde <=> (2S,4S)-4-Hydroxy-2,3,4,5-tetrahydrodipicolinate. Reaction R10147 (dapA1, dapA2), as in step 3 of reaction sequence 10.
4. (2S,4S)-4-Hydroxy-2,3,4,5-tetrahydrodipicolinate <=> 2,3,4,5-Tetrahydrodipicolinate. Reaction R04198 (dapB), as in step 4 of reaction sequence 10. Alternatively: Reaction R04199 (dapB), as in step 4 of reaction sequence 10.
5. 2,3,4,5-Tetrahydrodipicolinate <=> N-Succinyl-2-L-amino-6-oxoheptanedioate. Reaction R04365.
6. N-Succinyl-2-L-amino-6-oxoheptanedioate <=> N-Succinyl-LL-2,6-diaminoheptanedioate. N-Succinyl-LL-2,6-diaminoheptanedioate + 2-Oxoglutarate <=> N-Succinyl-2-L-amino-6-oxoheptanedioate + L-Glutamate (R04475, EC 2.6.1.17). Catalysed by acetylornithine/N-succinyldiaminopimelate aminotransferase: BCAH187_A3056, argD.
7. N-Succinyl-LL-2,6-diaminoheptanedioate <=> LL-2,6-Diaminoheptanedioate. N-Succinyl-LL-2,6-diaminoheptanedioate + H2O <=> Succinate + LL-2,6-Diaminoheptanedioate (R02734, EC 3.5.1.18). Catalysed by succinyl-diaminopimelate desuccinylase: BCAH187_A0420, BCAH187_A4839.
8. LL-2,6-Diaminoheptanedioate <=> meso-2,6-Diaminoheptanedioate. Reaction R02735 (dapF), as in step 8 of reaction sequence 10.
9. meso-2,6-Diaminoheptanedioate <=> L-Lysine. Reaction R00451 (lysA), as in step 9 of reaction sequence 10.

Reaction sequence 60 (genes listed for only part of it)
1. Sulfur-carrier protein <=> Adenylyl-[sulfur-carrier protein]. Sulfur-carrier protein + ATP <=> Adenylyl-[sulfur-carrier protein] + Diphosphate (R07459, EC 2.7.7.73). Catalysed by sulfur carrier protein ThiS adenylyltransferase: BCAH187_A0887.
2. Adenylyl-[sulfur-carrier protein] <=> Thiocarboxy-[sulfur-carrier protein]. [Enzyme]-S-sulfanylcysteine + Adenylyl-[sulfur-carrier protein] + Reduced acceptor <=> AMP + Thiocarboxy-[sulfur-carrier protein] + [Enzyme]-cysteine + Acceptor (R07461, EC 2.8.1.4). Catalysed by tRNA uracil 4-sulfurtransferase: thiI (BCAH187_A4782).
3. New starting compound: Glycine <=> Iminoglycine. Glycine + Oxygen <=> Iminoglycine + Hydrogen peroxide (R07463, EC 1.4.3.19). Catalysed by glycine oxidase: thiO (BCAH187_A0884).
4. 1-Deoxy-D-xylulose 5-phosphate + Iminoglycine + Thiocarboxy-[sulfur-carrier protein] <=> 2-[(2R,5Z)-2-Carboxy-4-methylthiazol-5(2H)-ylidene]ethyl phosphate. 1-Deoxy-D-xylulose 5-phosphate + Iminoglycine + Thiocarboxy-[sulfur-carrier protein] <=> 2-[(2R,5Z)-2-Carboxy-4-methylthiazol-5(2H)-ylidene]ethyl phosphate + Sulfur-carrier protein + 2 H2O (R10247, EC 2.8.1.10). Catalysed by thiazole synthase: thiG (BCAH187_A0886).
5. 2-[(2R,5Z)-2-Carboxy-4-methylthiazol-5(2H)-ylidene]ethyl phosphate <=> 2-(2-Carboxy-4-methylthiazol-5-yl)ethyl phosphate (R09977, EC 5.3.99.10). Catalysed by thiazole tautomerase (transcriptional regulator TenI): tenI (BCAH187_A0883).
6. New starting compound: Aminoimidazole ribotide <=> 4-Amino-2-methyl-5-(phosphooxymethyl)pyrimidine. Aminoimidazole ribotide + S-Adenosyl-L-methionine <=> 4-Amino-2-methyl-5-(phosphooxymethyl)pyrimidine + 5'-Deoxyadenosine + L-Methionine + Formate + CO (R03472, EC 4.1.99.17). Catalysed by phosphomethylpyrimidine synthase: thiC (BCAH187_A5398).
7. 4-Amino-2-methyl-5-(phosphooxymethyl)pyrimidine <=> 4-Amino-5-hydroxymethyl-2-methylpyrimidine diphosphate. Reaction R04509 (thiD1), as in step 3 of reaction sequence 47.
8. 4-Amino-5-hydroxymethyl-2-methylpyrimidine diphosphate + 2-(2-Carboxy-4-methylthiazol-5-yl)ethyl phosphate <=> Thiamin monophosphate. 4-Amino-5-hydroxymethyl-2-methylpyrimidine diphosphate + 2-(2-Carboxy-4-methylthiazol-5-yl)ethyl phosphate <=> Thiamin monophosphate + Diphosphate + CO2 (R10712, EC 2.5.1.3). Catalysed by thiamine-phosphate pyrophosphorylase: thiE.
9. Thiamin monophosphate <=> Thiamin diphosphate. Reaction R00617.

Reaction sequence 61
1. L-Glutamine <=> Carbamoyl phosphate. 2 ATP + L-Glutamine + HCO3- + H2O <=> 2 ADP + Orthophosphate + L-Glutamate + Carbamoyl phosphate (R00575, EC 6.3.5.5). Catalysed by carbamoyl-phosphate synthase large subunit: carB (BCAH187_A3935); carbamoyl-phosphate synthase small subunit: BCAH187_A3936.
2. Carbamoyl phosphate <=> N-Carbamoyl-L-aspartate. Carbamoyl phosphate + L-Aspartate <=> Orthophosphate + N-Carbamoyl-L-aspartate (R01397, EC 2.1.3.2). Catalysed by aspartate carbamoyltransferase catalytic subunit: pyrB (BCAH187_A3938).
3. N-Carbamoyl-L-aspartate <=> (S)-Dihydroorotate. (S)-Dihydroorotate + H2O <=> N-Carbamoyl-L-aspartate (R01993, EC 3.5.2.3). Catalysed by dihydroorotase: pyrC (BCAH187_A3937), BCAH187_A4988.
4. (S)-Dihydroorotate <=> Orotate. (S)-Dihydroorotate + NAD+ <=> Orotate + H+ + NADH (R01869, EC 1.3.1.14). Catalysed by dihydroorotate dehydrogenase electron transfer subunit: pyrK (BCAH187_A3934); dihydroorotate dehydrogenase (NAD+) catalytic subunit: pyrD (BCAH187_A3933).
5. Orotate + 5-Phospho-alpha-D-ribose 1-diphosphate <=> Orotidine 5'-phosphate. Orotidine 5'-phosphate + Diphosphate <=> Orotate + 5-Phospho-alpha-D-ribose 1-diphosphate (R01870, EC 2.4.2.10). Catalysed by orotate phosphoribosyltransferase: pyrE1 (BCAH187_A0750), pyrE2 (BCAH187_A3931).
6. Orotidine 5'-phosphate <=> UMP. Orotidine 5'-phosphate <=> UMP + CO2 (R00965, EC 4.1.1.23). Catalysed by orotidine-5'-phosphate decarboxylase: pyrF (BCAH187_A3932).

Reaction sequence 62 (genes listed for only part of it)
1. L-Leucine <=> 4-Methyl-2-oxopentanoate. L-Leucine + 2-Oxoglutarate <=> 4-Methyl-2-oxopentanoate + L-Glutamate (R01090, EC 2.6.1.42). Catalysed by branched-chain amino acid aminotransferase: ilvE1, ilvE2.
2. 4-Methyl-2-oxopentanoate + Enzyme N6-(lipoyl)lysine => [Dihydrolipoyllysine-residue (2-methylpropanoyl)transferase] S-(3-methylbutanoyl)dihydrolipoyllysine. 4-Methyl-2-oxopentanoate + Thiamin diphosphate <=> 3-Methyl-1-hydroxybutyl-ThPP + CO2 (R07601, EC 1.2.4.4). Catalysed by 2-oxoisovalerate dehydrogenase E1 component subunit alpha: bfmbAa (BCAH187_A4292); 2-oxoisovalerate dehydrogenase E1 component subunit beta: bfmbAb (BCAH187_A4291). Then: 3-Methyl-1-hydroxybutyl-ThPP + Enzyme N6-(lipoyl)lysine <=> [Dihydrolipoyllysine-residue (2-methylpropanoyl)transferase] S-(3-methylbutanoyl)dihydrolipoyllysine + Thiamin diphosphate (R07602, EC 1.2.4.4). Catalysed by 2-oxoisovalerate dehydrogenase E1 component subunit alpha: bfmbAa; 2-oxoisovalerate dehydrogenase E1 component subunit beta: bfmbAb.
3. [Dihydrolipoyllysine-residue (2-methylpropanoyl)transferase] S-(3-methylbutanoyl)dihydrolipoyllysine <=> 3-Methylbutanoyl-CoA + Enzyme N6-(dihydrolipoyl)lysine. 3-Methylbutanoyl-CoA + Enzyme N6-(dihydrolipoyl)lysine <=> CoA + [Dihydrolipoyllysine-residue (2-methylpropanoyl)transferase] S-(3-methylbutanoyl)dihydrolipoyllysine (R04097, EC 2.3.1.168). Catalysed by 2-oxoisovalerate dehydrogenase E2 component (dihydrolipoyl transacylase): bfmbB (BCAH187_A4290).
4. Enzyme N6-(dihydrolipoyl)lysine <=> Enzyme N6-(lipoyl)lysine. Reaction R07618 (acoL, pdhD, bfmbC), as in step 6 of reaction sequence 2.
5. From the product of step 3: 3-Methylbutanoyl-CoA <=> 3-Methylcrotonyl-CoA. Reaction R04095.
6. 3-Methylcrotonyl-CoA <=> 3-Methylglutaconyl-CoA. Reaction R04138.
7. 3-Methylglutaconyl-CoA <=> (S)-3-Hydroxy-3-methylglutaryl-CoA. Reaction R02085.
8. (S)-3-Hydroxy-3-methylglutaryl-CoA <=> Acetoacetate. (S)-3-Hydroxy-3-methylglutaryl-CoA <=> Acetyl-CoA + Acetoacetate (R01360, EC 4.1.3.4). Catalysed by hydroxymethylglutaryl-CoA lyase: mvaB (BCAH187_A2606).

Reaction sequence 63 (genes listed for only part of it)
1. L-Tryptophan <=> L-Formylkynurenine. L-Tryptophan + Oxygen <=> L-Formylkynurenine (R00678, EC 1.13.11.11). Catalysed by tryptophan 2,3-dioxygenase: kynA (BCAH187_A2806).
2. L-Formylkynurenine <=> L-Kynurenine. L-Formylkynurenine + H2O <=> Formate + L-Kynurenine (R01959, EC 3.5.1.9). Catalysed by arylformamidase: kynB (BCAH187_A2807).
3. L-Kynurenine <=> 3-Hydroxy-L-kynurenine. Reaction R01960.
4. 3-Hydroxy-L-kynurenine <=> 3-Hydroxyanthranilate. 3-Hydroxy-L-kynurenine + H2O <=> 3-Hydroxyanthranilate + L-Alanine (R02668, EC 3.7.1.3). Catalysed by kynureninase: kynU (BCAH187_A2808).
5. 3-Hydroxyanthranilate <=> 2-Amino-3-carboxymuconate semialdehyde. Reaction R02665.
6. 2-Amino-3-carboxymuconate semialdehyde <=> Quinolinate. Quinolinate + H2O <=> 2-Amino-3-carboxymuconate semialdehyde (R04293). Non-enzymatic.
7. Quinolinate <=> Nicotinate D-ribonucleotide. Reaction R03348 (nadC), as in step 3 of reaction sequence 31.
8. Nicotinate D-ribonucleotide <=> Deamino-NAD+. Reaction R03005 (nadD), as in step 4 of reaction sequence 31.
9. Deamino-NAD+ <=> NAD+. Reaction R00189 (nadE), as in step 5 of reaction sequence 31.

Reaction sequence 64
1. Sulfate <=> Adenylyl sulfate. ATP + Sulfate <=> Diphosphate + Adenylyl sulfate (R00529, EC 2.7.7.4). Catalysed by sulfate adenylyltransferase: sat (BCAH187_A1583).
2. Adenylyl sulfate <=> 3'-Phosphoadenylyl sulfate. ATP + Adenylyl sulfate <=> ADP + 3'-Phosphoadenylyl sulfate (R00509, EC 2.7.1.25). Catalysed by adenylylsulfate kinase: cysC (BCAH187_A1584).
3. 3'-Phosphoadenylyl sulfate <=> Sulfite. Thioredoxin + 3'-Phosphoadenylyl sulfate <=> Thioredoxin disulfide + Sulfite + Adenosine 3',5'-bisphosphate (R02021, EC 1.8.4.8). Catalysed by phosphoadenosine phosphosulfate reductase: cysH (BCAH187_A1582).
4. Sulfite <=> Hydrogen sulfide. Hydrogen sulfide + 3 NADP+ + 3 H2O <=> Sulfite + 3 NADPH + 3 H+ (R00858, EC 1.8.1.2). Catalysed by sulfite reductase (NADPH) flavoprotein alpha-component: BCAH187_A4891.

Reaction sequence 65
1. Nitrate <=> Nitrite. Nitrite + Acceptor + H2O <=> Nitrate + Reduced acceptor (R00798, EC 1.7.99.-). Catalysed by nitrate reductase / nitrite oxidoreductase, alpha subunit: narG (BCAH187_A2275); nitrate reductase / nitrite oxidoreductase, beta subunit: narH (BCAH187_A2276); nitrate reductase gamma subunit: narI (BCAH187_A2278).
2. Nitrite <=> Ammonia. Ammonia + 2 H2O + 6 Oxidized ferredoxin <=> Nitrite + 6 Reduced ferredoxin + 6 H+ (R00790, EC 1.7.7.1). Catalysed by ferredoxin-nitrite reductase: BCAH187_A1585. Alternatively: Ammonia + 3 NAD+ + 2 H2O <=> Nitrite + 3 NADH + 3 H+ (R00787, EC 1.7.1.4). Catalysed by nitrite reductase [NAD(P)H] small subunit: nirD (BCAH187_A2292); nitrite reductase [NAD(P)H] large subunit: nirB (BCAH187_A2293). Alternatively: Ammonia + 3 NADP+ + 2 H2O <=> Nitrite + 3 NADPH + 3 H+ (R00789, EC 1.7.1.4). Catalysed by nitrite reductase [NAD(P)H] small subunit: nirD; nitrite reductase [NAD(P)H] large subunit: nirB.

Reaction sequence 66 (genes listed for only part of it)
1. AMP <=> IMP. Reaction R00181.
2. IMP <=> Inosine. IMP + H2O <=> Inosine + Orthophosphate (R01126, EC 3.1.3.5). Catalysed by 5'-nucleotidase: BCAH187_A4233; 5'-nucleotidase / UDP-sugar diphosphatase: BCAH187_A3181.
3. From the substrate of step 1: AMP <=> Adenosine. AMP + H2O <=> Adenosine + Orthophosphate (R00183, EC 3.1.3.5). Catalysed by 5'-nucleotidase: BCAH187_A4233; 5'-nucleotidase / UDP-sugar diphosphatase: BCAH187_A3181.
4. Adenosine <=> Inosine. Adenosine + H2O <=> Inosine + Ammonia (R01560, EC 3.5.4.4). Catalysed by purine-nucleoside/S-methyl-5'-thioadenosine phosphorylase / adenosine deaminase: BCAH187_A3953.
5. Inosine <=> Hypoxanthine. Inosine + Orthophosphate <=> Hypoxanthine + alpha-D-Ribose 1-phosphate (R01863, EC 2.4.2.1). Catalysed by purine-nucleoside phosphorylase: BCAH187_A4219; purine-nucleoside phosphorylase: deoD (BCAH187_A1624); purine-nucleoside/S-methyl-5'-thioadenosine phosphorylase / adenosine deaminase: BCAH187_A3953.
6. Hypoxanthine <=> Xanthine. Reaction R01768 or R01769.
7. Xanthine <=> Urate. Reaction R02103 or R02107.

Reaction sequence 67 (genes listed for only part of it)
1. L-Glutamate <=> 4-Aminobutanoate. Reaction R00261.
2. 4-Aminobutanoate <=> Succinate semialdehyde. 4-Aminobutanoate + 2-Oxoglutarate <=> Succinate semialdehyde + L-Glutamate (R01648, EC 2.6.1.19). Catalysed by 4-aminobutyrate aminotransferase / (S)-3-amino-2-methylpropionate transaminase / 5-aminovalerate transaminase: gabT (BCAH187_A0399).
3. Succinate semialdehyde <=> Succinate. Succinate semialdehyde + NAD+ + H2O <=> Succinate + NADH + H+ (R00713, EC 1.2.1.16). Catalysed by succinate-semialdehyde dehydrogenase / glutarate-semialdehyde dehydrogenase: gabD (BCAH187_A0401). Alternatively: Succinate semialdehyde + NADP+ + H2O <=> Succinate + NADPH + H+ (R00714, EC 1.2.1.16, 1.2.1.79). Catalysed by succinate-semialdehyde dehydrogenase / glutarate-semialdehyde dehydrogenase: gabD.

Reaction sequence 68 (genes listed for only part of it)
1. Pyruvate <=> (R)-2-Methylmalate. Reaction R07399.
2. (R)-2-Methylmalate <=> 2-Methylmaleate. (R)-2-Methylmalate <=> 2-Methylmaleate + H2O (R03896, EC 4.2.1.35). Catalysed by 3-isopropylmalate/(R)-2-methylmalate dehydratase large subunit: leuC; 3-isopropylmalate/(R)-2-methylmalate dehydratase small subunit: leuD.
3. 2-Methylmaleate <=> D-erythro-3-Methylmalate. 2-Methylmaleate + H2O <=> D-erythro-3-Methylmalate (R03898, EC 4.2.1.35). Catalysed by 3-isopropylmalate/(R)-2-methylmalate dehydratase large subunit: leuC; 3-isopropylmalate/(R)-2-methylmalate dehydratase small subunit: leuD.
4. D-erythro-3-Methylmalate <=> 2-Oxobutanoate. 2-Oxobutanoate + CO2 + NADH + H+ <=> D-erythro-3-Methylmalate + NAD+ (R00994, EC 1.1.1.85). Catalysed by 3-isopropylmalate dehydrogenase: leuB.

Reaction sequence 69 (genes listed for only part of it)
1. 3-Phospho-D-glycerate <=> 3-Phosphonooxypyruvate. 3-Phospho-D-glycerate + NAD+ <=> 3-Phosphonooxypyruvate + NADH + H+ (R01513, EC 1.1.1.95). Catalysed by D-3-phosphoglycerate dehydrogenase / 2-oxoglutarate reductase: BCAH187_A3293.
2. 3-Phosphonooxypyruvate <=> O-Phospho-L-serine. O-Phospho-L-serine + 2-Oxoglutarate <=> 3-Phosphonooxypyruvate + L-Glutamate (R04173, EC 2.6.1.52). Catalysed by phosphoserine aminotransferase: serC (BCAH187_A3294).
3. O-Phospho-L-serine <=> L-Serine. Reaction R00582.

Reaction sequence 70
1. L-Glutamate <=> gamma-L-Glutamyl-L-cysteine. ATP + L-Glutamate + L-Cysteine <=> ADP + Orthophosphate + gamma-L-Glutamyl-L-cysteine (R00894, EC 6.3.2.2). Catalysed by glutamate---cysteine ligase: gshAB (BCAH187_C0244).
2. gamma-L-Glutamyl-L-cysteine <=> Glutathione. ATP + gamma-L-Glutamyl-L-cysteine + Glycine <=> ADP + Orthophosphate + Glutathione (R00497, EC 6.3.2.3). Catalysed by glutamate---cysteine ligase / glutathione synthase: gshAB.

Reaction sequence 71 (genes listed for only part of it)
1. Triacylglycerol <=> 1,2-Diacyl-sn-glycerol. Triacylglycerol + H2O <=> 1,2-Diacyl-sn-glycerol + Fatty acid (R02250, EC 3.1.1.3). Catalysed by triacylglycerol lipase: BCAH187_A2663, BCAH187_A5004.
2. 1,2-Diacyl-sn-glycerol <=> 1-Acylglycerol. 1,2-Diacyl-sn-glycerol + H2O <=> 1-Acylglycerol + Fatty acid (R02687, EC 3.1.1.3). Catalysed by triacylglycerol lipase: BCAH187_A2663, BCAH187_A5004.
3. 1-Acylglycerol <=> Glycerol. Reaction R01351.

Reaction sequence 72 (genes listed for only part of it)
1. D-Galactose <=> alpha-D-Galactose. Reaction R10619.
2. alpha-D-Galactose <=> alpha-D-Galactose 1-phosphate. Reaction R01092.

This pathway is Metabolic pathways - Bacillus cereus AH187.
KEGG pathway bcr01100
